One subsystem of KBase model GCF_000179395.2, a genome-scale metabolic model of Corynebacterium variabile DSM 44702: 8 reactions and 5 genes.
The model file names no subsystems; reactions are grouped by the subsystem or pathway that their identifiers have in BiGG, VMH, KEGG or MetaCyc, so a group may be only a fragment of its pathway.

- L-2-Amino-6-oxopimelate => H2O + H+ + tetrahydrodipicolinate in the cytosol. rxn03012 (EC 3.5.99.-), no gene assigned.
- CoA + N-Succinyl-L-2-amino-6-oxopimelate => H2O + Succinyl-CoA + tetrahydrodipicolinate in the cytosol. Succinyl-CoA:2,3,4,5-tetrahydropyridine-2,6-dicarboxylate N-succinyltransferase (EC 2.3.1.117), encoded by CVAR_RS09820.
- H2O + N-Succinyl-L-2,6-diaminopimelate <=> Succinate + LL-2,6-Diaminopimelate in the cytosol. N-Succinyl-LL-2,6-diaminoheptanedioate amidohydrolase (EC 3.5.1.18), encoded by CVAR_RS09810.
- LL-2,6-Diaminopimelate <=> meso-2,6-Diaminopimelate in the cytosol. LL-2,6-Diaminoheptanedioate 2-epimerase (EC 5.1.1.7), encoded by CVAR_RS08485.
- ATP + meso-2,6-Diaminopimelate + UDP-N-acetylmuramoyl-L-alanyl-D-glutamate => ADP + Phosphate + H+ + UDP-N-acetylmuramoyl-L-alanyl-D-gamma-glutamyl-meso-2-6-diaminopimelate in the cytosol. UDP-N-acetylmuramoyl-L-alanyl-D-glutamate:(L)-meso-2,6-diaminoheptanedioate gamma-ligase (ADP-forming) (EC 6.3.2.13), encoded by CVAR_RS06170.
- ATP + Ala-Ala + UDP-N-acetylmuramoyl-L-alanyl-D-gamma-glutamyl-meso-2-6-diaminopimelate => ADP + Phosphate + H+ + UDP-N-acetylmuramoyl-L-alanyl-D-glutamyl-6-carboxy-L-lysyl-D-alanyl- D-alanine in the cytosol. UDP-N-acetylmuramoyl-L-alanyl-D-glutamyl-meso-2,6-diaminoheptanedioate:D-alanyl-D-alanine ligase(ADP-forming) (EC 6.3.2.10, 6.3.2.15), no gene assigned.
- H+ + meso-2,6-Diaminopimelate => CO2 + L-Lysine in the cytosol. meso-2,6-diaminoheptanedioate carboxy-lyase (L-lysine-forming) (EC 4.1.1.20), encoded by CVAR_RS09665.
- NADPH + H+ + Dihydrodipicolinate => NADP + tetrahydrodipicolinate in the cytosol. 2,3,4,5-Tetrahydrodipicolinate:NADP+ oxidoreductase (EC 1.3.1.26), no gene assigned.

Subsystem: Lysine biosynthesis